Flavonoid biosynthesis in an organism or community that the file does not name
Subsystem of S43_minglc_871_04-11-2021 (andreas-wagner-uzh/community-assembly-2022), a genome-scale metabolic model of an organism or community that the file does not name. It holds 4 reactions.
The model file names no subsystems; reactions are grouped by the subsystem or pathway that their identifiers have in BiGG, VMH, KEGG or MetaCyc, so a group may be only a fragment of its pathway.

1. 5-deoxyleucocyanidin:NADP+ 4-oxidoreductase
   NADPH + H+ + Fustin => NADP + Fisetinin-3,4-diol  (cytosol)

2. rxn07782
   Homoeriodictyol chalcone => Homoeriodictyol  (cytosol)

3. cis-3,4-leucopelargonidin:NADP+ 4-oxidoreductase
   NADPH + H+ + Aromadendrin => NADP + cis-3,4-Leucopelargonidin  (cytosol)

4. rxn07790
   5-Deoxyleucopelargonidin => 2 H+ + Garbanzol  (cytosol)